One subsystem of blankName (saracardoso/Metabolic_Models), a genome-scale metabolic model of Homo sapiens: 29 reactions and 61 genes.

reaction | equation | compartment | EC | gene rule | PMID
MAR02439 | linoleate + O2 => 11-HpODE | cytosol | 1.13.11.45 | - | 11686005
MAR02440 | linoleate + O2 => 13(S)-HPODE | cytosol | 1.13.11.12, 1.13.11.33 | ALOX15 or ALOX15B | - Closed in the default model.
MAR02441 | 13(S)-HPODE + H+ + NADPH => 13(S)-HODE + H2O + NADP+ | cytosol | 1.11.1.9 | GPX7 or PRDX6 or GPX8 or GPX4 or GPX2 or GPX6 or GPX3 or GPX5 or GPX1 | -
MAR02442 | 13(S)-HPODE + H2O <=> 4-hydroperoxy-2-nonenal + nonanoic acid | cytosol | - | - | 11408659, 11686005
MAR02453 | 4-hydroperoxy-2-nonenal <=> 4-oxo-2-nonenal + H2O | cytosol | - | - | 11408659, 11686005
MAR02451 | 1-hydroperoxy-8-carboxyoctyl-3,4-epoxynon-(2E)-enyl-ether <=> 4-oxo-2-nonenal + azelaic acid + 3 H+ | cytosol | - | - | 11686005, 11408659
MAR02452 | 1-hydroperoxy-8-carboxyoctyl-3,4-epoxynon-(2E)-enyl-ether <=> 3,4-epoxynonanal + azelaic acid + H+ | cytosol | - | - | 11686005, 11408659
MAR02454 | 3,4-epoxynonanal <=> 4-hydroxy-2-nonenal | cytosol | - | - | 11686005, 11408659
MAR02443 | 13(S)-HPODE + ferricytochrome C + H+ <=> 13-oxy-radical-octadecadienoate + ferrocytochrome C + H2O | cytosol | - | - | -
MAR02445 | 12,13-epoxylinoleic acid-radical <=> 13-oxy-radical-octadecadienoate | cytosol | - | - | 11742529
MAR02447 | 12,13-epoxy-9-alkoxy-(10E)-octadecenoate + ferricytochrome C + H2O <=> 12,13-epoxy-9-hydroperoxy-(10E)-octadecenoate + ferrocytochrome C + H+ | cytosol | - | - | -
MAR02446 | 12,13-epoxy-9-hydroperoxy-(10E)-octadecenoate + monodehydroascorbate <=> 12,13-epoxylinoleic acid-radical + ascorbate + O2 | cytosol | - | - | 11742529
MAR02455 | H+ + linoleate + NADPH + O2 => 9(10)-EpOME + H2O + NADP+ | cytosol | 1.14.14.1 | CYP3A43 or CYP2D6 or CYP3A5 or CYP2C18 or CYP2E1 or CYP2J2 or CYP19A1 or CYP1B1 or CYP2C9 or CYP2C8 or CYP1A1 or CYP1A2 or CYP4B1 or CYP2U1 or CYP3A4 or CYP3A7 or CYP2C19 or CYP2S1 or CYP4F11 or CYP4Z1 or CYP4F12 or CYP4X1 or CYP4F8 or CYP2B6 or CYP2F1 or CYP2A13 or CYP2A7 or CYP2A6 | - Closed in the default model.
MAR02459 | 9(10)-EpOME + H2O <=> 9,10-hydroxyoctadec-12(Z)-enoate | cytosol | 3.3.2.9, 3.3.2.10 | EPHX2 or EPHX1 | 10933884
MAR02463 | 10-hydroxy-octadec-(12Z)-enoate-9-beta-D-glucuronide + H+ + UDP <=> 9,10-hydroxyoctadec-12(Z)-enoate + UDP-glucuronate | cytosol | 2.4.1.17 | UGT2B10 or UGT2A3 or UGT2B28 or UGT3A1 or UGT2B4 or UGT1A6 or UGT3A2 or UGT2B7 or UGT2A1 or UGT2B15 or UGT2B17 or UGT2B11 or UGT1A5 or UGT1A9 or UGT1A1 or UGT1A8 or UGT1A10 or UGT1A3 or UGT1A7 or UGT1A4 | 10933884
MAR02467 | 12,13-hydroxyoctadec-9(z)-enoate + UDP-glucuronate <=> 12-hydroxy-13-O-D-glucuronoside-octadec-(9Z)-enoate + H+ + UDP | cytosol | 2.4.1.17 | UGT2B10 or UGT2A3 or UGT2B28 or UGT3A1 or UGT2B4 or UGT1A6 or UGT3A2 or UGT2B7 or UGT2A1 or UGT2B15 or UGT2B17 or UGT2B11 or UGT1A5 or UGT1A9 or UGT1A1 or UGT1A8 or UGT1A10 or UGT1A3 or UGT1A7 or UGT1A4 | 10933884
MAR02469 | 12,13-hydroxyoctadec-9(z)-enoate + UDP-glucuronate <=> 12-O-D-glucuronoside-13-hydroxyoctadec-(9Z)-enoate + H+ + UDP | cytosol | 2.4.1.17 | UGT2B10 or UGT2A3 or UGT2B28 or UGT3A1 or UGT2B4 or UGT1A6 or UGT3A2 or UGT2B7 or UGT2A1 or UGT2B15 or UGT2B17 or UGT2B11 or UGT1A5 or UGT1A9 or UGT1A1 or UGT1A8 or UGT1A10 or UGT1A3 or UGT1A7 or UGT1A4 | 10933884
MAR02456 | H+ + linoleate + NADPH + O2 => 9(10)-EpOME + H2O + NADP+ | endoplasmic reticulum | 1.14.14.1 | CYP3A43 or CYP2D6 or CYP3A5 or CYP2C18 or CYP2E1 or CYP2J2 or CYP19A1 or CYP1B1 or CYP2C9 or CYP2C8 or CYP1A1 or CYP1A2 or CYP4B1 or CYP2U1 or CYP3A4 or CYP3A7 or CYP2C19 or CYP2S1 or CYP4F11 or CYP4Z1 or CYP4F12 or CYP4X1 or CYP4F8 or CYP2B6 or CYP2F1 or CYP2A13 or CYP2A7 or CYP2A6 | -
MAR02460 | 9(10)-EpOME + H2O <=> 9,10-hydroxyoctadec-12(Z)-enoate | endoplasmic reticulum | 3.3.2.9, 3.3.2.10 | EPHX2 or EPHX1 | 10933884
MAR02464 | 9,10-hydroxyoctadec-12(Z)-enoate + UDP-glucuronate => 10-hydroxy-octadec-(12Z)-enoate-9-beta-D-glucuronide + H+ + UDP | endoplasmic reticulum | 2.4.1.17 | UGT2B10 or UGT2A3 or UGT2B28 or UGT3A1 or UGT2B4 or UGT1A6 or UGT3A2 or UGT2B7 or UGT2A1 or UGT2B15 or UGT2B17 or UGT2B11 or UGT1A5 or UGT1A9 or UGT1A1 or UGT1A8 or UGT1A10 or UGT1A3 or UGT1A7 or UGT1A4 | 10933884
MAR02457 | H+ + linoleate + NADPH + O2 => 12(13)-EpOME + H2O + NADP+ | cytosol | 1.14.14.1 | CYP3A43 or CYP2D6 or CYP3A5 or CYP2C18 or CYP2E1 or CYP2J2 or CYP19A1 or CYP1B1 or CYP2C9 or CYP2C8 or CYP1A1 or CYP1A2 or CYP4B1 or CYP2U1 or CYP3A4 or CYP3A7 or CYP2C19 or CYP2S1 or CYP4F11 or CYP4Z1 or CYP4F12 or CYP4X1 or CYP4F8 or CYP2B6 or CYP2F1 or CYP2A13 or CYP2A7 or CYP2A6 | - Closed in the default model.
MAR02465 | 12(13)-EpOME + H2O <=> 12,13-hydroxyoctadec-9(z)-enoate | cytosol | 3.3.2.9, 3.3.2.10 | EPHX2 or EPHX1 | 10933884
MAR02458 | H+ + linoleate + NADPH + O2 => 12(13)-EpOME + H2O + NADP+ | endoplasmic reticulum | 1.14.14.1 | CYP3A43 or CYP2D6 or CYP3A5 or CYP2C18 or CYP2E1 or CYP2J2 or CYP19A1 or CYP1B1 or CYP2C9 or CYP2C8 or CYP1A1 or CYP1A2 or CYP4B1 or CYP2U1 or CYP3A4 or CYP3A7 or CYP2C19 or CYP2S1 or CYP4F11 or CYP4Z1 or CYP4F12 or CYP4X1 or CYP4F8 or CYP2B6 or CYP2F1 or CYP2A13 or CYP2A7 or CYP2A6 | -
MAR02466 | 12(13)-EpOME + H2O <=> 12,13-hydroxyoctadec-9(z)-enoate | endoplasmic reticulum | 3.3.2.9, 3.3.2.10 | EPHX2 or EPHX1 | 10933884
MAR02468 | 12,13-hydroxyoctadec-9(z)-enoate + UDP-glucuronate => 12-hydroxy-13-O-D-glucuronoside-octadec-(9Z)-enoate + H+ + UDP | endoplasmic reticulum | 2.4.1.17 | UGT2B10 or UGT2A3 or UGT2B28 or UGT3A1 or UGT2B4 or UGT1A6 or UGT3A2 or UGT2B7 or UGT2A1 or UGT2B15 or UGT2B17 or UGT2B11 or UGT1A5 or UGT1A9 or UGT1A1 or UGT1A8 or UGT1A10 or UGT1A3 or UGT1A7 or UGT1A4 | 10933884
MAR02470 | 12,13-hydroxyoctadec-9(z)-enoate + UDP-glucuronate => 12-O-D-glucuronoside-13-hydroxyoctadec-(9Z)-enoate + H+ + UDP | endoplasmic reticulum | 2.4.1.17 | UGT2B10 or UGT2A3 or UGT2B28 or UGT3A1 or UGT2B4 or UGT1A6 or UGT3A2 or UGT2B7 or UGT2A1 or UGT2B15 or UGT2B17 or UGT2B11 or UGT1A5 or UGT1A9 or UGT1A1 or UGT1A8 or UGT1A10 or UGT1A3 or UGT1A7 or UGT1A4 | 10933884
MAR02449 | 12,13-epoxy-9-alkoxy-(10E)-octadecenoate + H2O => 9,10-12,13-diepoxy-octadecanoate + hydroxide | cytosol | - | - | 11686005, 11408659
MAR02450 | 9,10-12,13-diepoxy-octadecanoate + O2 => 1-hydroperoxy-8-carboxyoctyl-3,4-epoxynon-(2E)-enyl-ether | cytosol | - | - | 11686005, 11408659
RE3410C | 9,10-12,13-diepoxy-octadecanoate => 12,13-epoxy-9-alkoxy-(10E)-octadecenoate + H+ | cytosol | 4.2.1.17 | - | 11408659, 11686005 Closed in the default model.

Genes: ALOX15, ALOX15B, GPX7, PRDX6, GPX8, GPX4, GPX2, GPX6, GPX3, GPX5, GPX1, CYP3A43, CYP2D6, CYP3A5, CYP2C18, CYP2E1, CYP2J2, CYP19A1, CYP1B1, CYP2C9, CYP2C8, CYP1A1, CYP1A2, CYP4B1, CYP2U1, CYP3A4, CYP3A7, CYP2C19, CYP2S1, CYP4F11, CYP4Z1, CYP4F12, CYP4X1, CYP4F8, CYP2B6, CYP2F1, CYP2A13, CYP2A7, CYP2A6, EPHX2, EPHX1, UGT2B10, UGT2A3, UGT2B28, UGT3A1, UGT2B4, UGT1A6, UGT3A2, UGT2B7, UGT2A1, UGT2B15, UGT2B17, UGT2B11, UGT1A5, UGT1A9, UGT1A1, UGT1A8, UGT1A10, UGT1A3, UGT1A7, UGT1A4

Subsystem: Linoleate metabolism